A KEGG organism pathway
Organism: Cellulophaga baltica 18 (Prokaryotes > Bacteria > Bacteroidota > Cellulophaga)
Genes are placed on KEGG's reference pathway by orthology. The organism may not use every step.

Reaction sequence 1 (genes listed for only part of it):
Step 1: Sulfur-carrier protein => Adenylyl-[sulfur-carrier protein]. Reaction R07459. No gene is listed for this step.
Step 2: Adenylyl-[sulfur-carrier protein] => Thiocarboxy-[sulfur-carrier protein]. Reaction R07461. No gene is listed for this step.
Step 3: New starting compound: L-Tyrosine => Iminoglycine. L-Tyrosine + S-Adenosyl-L-methionine + Reduced acceptor <=> Iminoglycine + 4-Cresol + 5'-Deoxyadenosine + L-Methionine + Acceptor (R10246, EC 4.1.99.19). Catalysed by 2-iminoacetate synthase: thiH (M666_10620).
Step 4: 1-Deoxy-D-xylulose 5-phosphate + Iminoglycine + Thiocarboxy-[sulfur-carrier protein] => 2-[(2R,5Z)-2-Carboxy-4-methylthiazol-5(2H)-ylidene]ethyl phosphate. 1-Deoxy-D-xylulose 5-phosphate + Iminoglycine + Thiocarboxy-[sulfur-carrier protein] <=> 2-[(2R,5Z)-2-Carboxy-4-methylthiazol-5(2H)-ylidene]ethyl phosphate + Sulfur-carrier protein + 2 H2O (R10247, EC 2.8.1.10). Catalysed by thiazole synthase: M666_10615.
Step 5: 2-[(2R,5Z)-2-Carboxy-4-methylthiazol-5(2H)-ylidene]ethyl phosphate => 2-(2-Carboxy-4-methylthiazol-5-yl)ethyl phosphate. Reaction R09977. No gene is listed for this step.
Step 6: New starting compound: Aminoimidazole ribotide => 4-Amino-2-methyl-5-(phosphooxymethyl)pyrimidine. Aminoimidazole ribotide + S-Adenosyl-L-methionine <=> 4-Amino-2-methyl-5-(phosphooxymethyl)pyrimidine + 5'-Deoxyadenosine + L-Methionine + Formate + CO (R03472, EC 4.1.99.17). Catalysed by phosphomethylpyrimidine synthase: M666_10600.
Step 7: 4-Amino-2-methyl-5-(phosphooxymethyl)pyrimidine => 4-Amino-5-hydroxymethyl-2-methylpyrimidine diphosphate. ATP + 4-Amino-2-methyl-5-(phosphooxymethyl)pyrimidine <=> ADP + 4-Amino-5-hydroxymethyl-2-methylpyrimidine diphosphate (R04509, EC 2.7.4.7). Catalysed by hydroxymethylpyrimidine/phosphomethylpyrimidine kinase: M666_03830.
Step 8: 4-Amino-5-hydroxymethyl-2-methylpyrimidine diphosphate + 2-(2-Carboxy-4-methylthiazol-5-yl)ethyl phosphate => Thiamin monophosphate. 4-Amino-5-hydroxymethyl-2-methylpyrimidine diphosphate + 2-(2-Carboxy-4-methylthiazol-5-yl)ethyl phosphate <=> Thiamin monophosphate + Diphosphate + CO2 (R10712, EC 2.5.1.3). Catalysed by thiamine-phosphate pyrophosphorylase: M666_10605, M666_10610.
Step 9: Thiamin monophosphate => Thiamin diphosphate. ATP + Thiamin monophosphate <=> ADP + Thiamin diphosphate (R00617, EC 2.7.4.16). Catalysed by thiamine-monophosphate kinase: M666_05690.

Reaction sequence 2 (genes listed for only part of it):
Step 1: 5-(2-Hydroxyethyl)-4-methylthiazole => 4-Methyl-5-(2-phosphooxyethyl)thiazole. Reaction R04448. No gene is listed for this step.
Step 2: New starting compound: 4-Amino-5-hydroxymethyl-2-methylpyrimidine => 4-Amino-2-methyl-5-(phosphooxymethyl)pyrimidine. ATP + 4-Amino-5-hydroxymethyl-2-methylpyrimidine <=> ADP + 4-Amino-2-methyl-5-(phosphooxymethyl)pyrimidine (R03471, EC 2.7.1.49). Catalysed by hydroxymethylpyrimidine/phosphomethylpyrimidine kinase: M666_03830.
Step 3: 4-Amino-2-methyl-5-(phosphooxymethyl)pyrimidine => 4-Amino-5-hydroxymethyl-2-methylpyrimidine diphosphate. Reaction R04509 (M666_03830), as in step 7 of reaction sequence 1.
Step 4: 4-Amino-5-hydroxymethyl-2-methylpyrimidine diphosphate + 4-Methyl-5-(2-phosphooxyethyl)thiazole => Thiamin monophosphate. 4-Amino-5-hydroxymethyl-2-methylpyrimidine diphosphate + 4-Methyl-5-(2-phosphooxyethyl)thiazole <=> Diphosphate + Thiamin monophosphate (R03223, EC 2.5.1.3). Catalysed by thiamine-phosphate pyrophosphorylase: M666_10605, M666_10610.

Further reactions:
Glycine => Iminoglycine. Glycine + Oxygen <=> Iminoglycine + Hydrogen peroxide (R07463, EC 1.4.3.19). Catalysed by glycine oxidase: M666_02265.
Thiamin monophosphate => Thiamine. Thiamin monophosphate + H2O <=> Thiamine + Orthophosphate (R02135, EC 3.1.3.1, 3.1.3.100). Catalysed by alkaline phosphatase: M666_13465; ribosome biogenesis GTPase / thiamine phosphate phosphatase: M666_08265.
Thiamin diphosphate => Thiamin monophosphate. Thiamin diphosphate + H2O <=> Thiamin monophosphate + Orthophosphate (R00615, EC 3.6.1.-). Catalysed by ribosome biogenesis GTPase / thiamine phosphate phosphatase: M666_08265.
Thiamin diphosphate => Thiamin triphosphate. Thiamin diphosphate + ADP <=> Thiamin triphosphate + AMP (R11319, EC 2.7.4.3). Catalysed by adenylate kinase: M666_01260, M666_12555.
D-Glyceraldehyde 3-phosphate + Pyruvate => 1-Deoxy-D-xylulose 5-phosphate. Pyruvate + D-Glyceraldehyde 3-phosphate <=> 1-Deoxy-D-xylulose 5-phosphate + CO2 (R05636, EC 2.2.1.7). Catalysed by 1-deoxy-D-xylulose-5-phosphate synthase: M666_06175.
[Enzyme]-cysteine + L-Cysteine => [Enzyme]-S-sulfanylcysteine. [Enzyme]-cysteine + L-Cysteine <=> [Enzyme]-S-sulfanylcysteine + L-Alanine (R07460, EC 2.8.1.7). Catalysed by cysteine desulfurase: M666_10300.

Name of this pathway: Thiamine metabolism - Cellulophaga baltica 18
KEGG pathway cbat00730
Class: Metabolism > Metabolism of cofactors and vitamins
